A KEGG organism pathway
Organism: Acinetobacter baumannii AYE (Prokaryotes > Bacteria > other Gammaproteobacteria > Acinetobacter)
Projected from a reference pathway through KEGG orthologs, so not all of it need apply to this organism.

[Reaction sequence 1]
1. Oxaloacetate + Propanoyl-CoA <=> 2-Methylcitrate. 2-Methylcitrate + CoA <=> Propanoyl-CoA + Oxaloacetate + H2O (R00931, EC 2.3.3.5). Catalysed by 2-methylcitrate synthase: prpC (ABAYE3792).
2. 2-Methylcitrate => 2-Methyl-trans-aconitate. 2-Methylcitrate <=> 2-Methyl-trans-aconitate + H2O (R11263, EC 4.2.1.117). Catalysed by 2-methylcitrate dehydratase (2-methyl-trans-aconitate forming): ABAYE3791.
3. 2-Methyl-trans-aconitate <=> (Z)-But-2-ene-1,2,3-tricarboxylate (R11264, EC 5.3.3.-). Catalysed by 2-methylaconitate isomerase: ABAYE0721.
4. (Z)-But-2-ene-1,2,3-tricarboxylate <=> (2S,3R)-3-Hydroxybutane-1,2,3-tricarboxylate. (2S,3R)-3-Hydroxybutane-1,2,3-tricarboxylate <=> (Z)-But-2-ene-1,2,3-tricarboxylate + H2O (R04425, EC 4.2.1.99). Catalysed by aconitate hydratase 2 / 2-methylisocitrate dehydratase: acnB (ABAYE1432); aconitate hydratase A / 2-methylisocitrate dehydratase: acnA (ABAYE3228).
5. (2S,3R)-3-Hydroxybutane-1,2,3-tricarboxylate <=> Succinate. (2S,3R)-3-Hydroxybutane-1,2,3-tricarboxylate <=> Pyruvate + Succinate (R00409, EC 4.1.3.30). Catalysed by isocitrate/methylisocitrate lyase: aceA (ABAYE2783); methylisocitrate lyase: prpB (ABAYE3793).
6. Succinate => Fumarate. Quinone + Succinate <=> Hydroquinone + Fumarate (R02164, EC 1.3.5.1). Catalysed by succinate dehydrogenase flavoprotein subunit: sdhA (ABAYE0776); succinate dehydrogenase iron-sulfur subunit: sdhB (ABAYE0777); succinate dehydrogenase cytochrome b subunit: sdhC (ABAYE0774); succinate dehydrogenase membrane anchor subunit: sdhD (ABAYE0775).
7. Fumarate => (S)-Malate. (S)-Malate <=> Fumarate + H2O (R01082, EC 4.2.1.2). Catalysed by fumarate hydratase, class I: fumA (ABAYE3284); fumarate hydratase, class II: fumC (ABAYE1563).
8. (S)-Malate => Oxaloacetate. (S)-Malate + NAD+ <=> Oxaloacetate + NADH + H+ (R00342, EC 1.1.1.37). Catalysed by malate dehydrogenase: mdh (ABAYE0465). Alternatively: (S)-Malate + Quinone <=> Oxaloacetate + Hydroquinone (R00361, EC 1.1.5.4). Catalysed by malate dehydrogenase (quinone): mqo (ABAYE2869).

[Further reactions]
Propanoyl-CoA <=> Propenoyl-CoA. Electron-transferring flavoprotein + Propanoyl-CoA <=> Reduced electron-transferring flavoprotein + Propenoyl-CoA (R04432, EC 1.3.8.1). Catalysed by butyryl-CoA dehydrogenase: ABAYE3765.
Propenoyl-CoA <=> 3-Hydroxypropionyl-CoA. 3-Hydroxypropionyl-CoA <=> Propenoyl-CoA + H2O (R03045, EC 4.2.1.17). Catalysed by enoyl-CoA hydratase: dcaE (ABAYE2304), paaF (ABAYE2370), ABAYE3764; 3-hydroxyacyl-CoA dehydrogenase / enoyl-CoA hydratase / 3-hydroxybutyryl-CoA epimerase: ABAYE0628; 3-hydroxyacyl-CoA dehydrogenase / enoyl-CoA hydratase / 3-hydroxybutyryl-CoA epimerase / enoyl-CoA isomerase: fadB (ABAYE3470).
3-Oxopropanoate => Acetyl-CoA. 3-Oxopropanoate + CoA + NAD+ <=> Acetyl-CoA + CO2 + NADH + H+ (R00705, EC 1.2.1.18, 1.2.1.27). Catalysed by malonate-semialdehyde dehydrogenase (acetylating) / methylmalonate-semialdehyde dehydrogenase: ABAYE1296, mmsA (ABAYE3768).
3-Oxopropanoate => Acetyl-CoA. 3-Oxopropanoate + CoA + NADP+ <=> Acetyl-CoA + CO2 + NADPH + H+ (R00706, EC 1.2.1.18). Catalysed by malonate-semialdehyde dehydrogenase (acetylating) / methylmalonate-semialdehyde dehydrogenase: ABAYE1296, mmsA.
Propanoyl-CoA => (S)-Methylmalonyl-CoA. ATP + Propanoyl-CoA + HCO3- <=> ADP + Orthophosphate + (S)-Methylmalonyl-CoA (R01859, EC 6.4.1.3). Catalysed by acetyl-CoA/propionyl-CoA/long-chain acyl-CoA carboxylase, biotin carboxylase, biotin carboxyl carrier protein: bccA (ABAYE2438).
Propanoyl-CoA <=> Propionyladenylate. Propionyladenylate + CoA <=> AMP + Propanoyl-CoA (R00926, EC 6.2.1.1). Catalysed by acetyl-CoA synthetase: acs (ABAYE0179), ABAYE1413, ABAYE3766.
Propionyladenylate <=> Propanoate. ATP + Propanoate <=> Diphosphate + Propionyladenylate (R01354, EC 6.2.1.1). Catalysed by acetyl-CoA synthetase: acs, ABAYE1413, ABAYE3766.
Propanoyl phosphate <=> Propanoyl-CoA. Propanoyl-CoA + Orthophosphate <=> Propanoyl phosphate + CoA (R00921, EC 2.3.1.8). Catalysed by phosphate acetyltransferase: pta (ABAYE3283).
Enzyme N6-(dihydrolipoyl)lysine => Enzyme N6-(lipoyl)lysine. Enzyme N6-(dihydrolipoyl)lysine + NAD+ <=> Enzyme N6-(lipoyl)lysine + NADH + H+ (R07618, EC 1.8.1.4). Catalysed by dihydrolipoyl dehydrogenase: ABAYE0505, lpd (ABAYE0782), acoD (ABAYE1945).
Propanoate <=> Propanoyl phosphate. ATP + Propanoate <=> ADP + Propanoyl phosphate (R01353, EC 2.7.2.1). Catalysed by acetate kinase: ack (ABAYE3282).
Propenoyl-CoA => Propanoyl-CoA. Propanoyl-CoA + NADP+ <=> Propenoyl-CoA + NADPH + H+ (R00919, EC 1.3.1.-). Catalysed by acrylyl-CoA reductase (NADPH): p3ABAYE0008.
3-Oxopropanoate <=> beta-Alanine. L-Alanine + 3-Oxopropanoate <=> Pyruvate + beta-Alanine (R00907, EC 2.6.1.18). Catalysed by beta-alanine--pyruvate transaminase: ABAYE1295.
beta-Alanine <=> 3-Oxopropanoate. beta-Alanine + 2-Oxoglutarate <=> 3-Oxopropanoate + L-Glutamate (R00908, EC 2.6.1.19). Catalysed by 4-aminobutyrate aminotransferase: gabT (ABAYE0209).
Acetyl-CoA => Malonyl-CoA. ATP + Acetyl-CoA + HCO3- <=> ADP + Orthophosphate + Malonyl-CoA (R00742, EC 6.4.1.2). Catalysed by acetyl-CoA carboxylase, biotin carboxylase subunit: accC (ABAYE1537); acetyl-CoA carboxylase carboxyl transferase subunit alpha: accA (ABAYE3153); acetyl-CoA carboxylase carboxyl transferase subunit beta: accD (ABAYE0614); acetyl-CoA carboxylase biotin carboxyl carrier protein: accB (ABAYE1538); acetyl-CoA/propionyl-CoA/long-chain acyl-CoA carboxylase, biotin carboxylase, biotin carboxyl carrier protein: bccA.
(S)-Methylmalonate semialdehyde => Propanoyl-CoA. (S)-Methylmalonate semialdehyde + CoA + NAD+ <=> Propanoyl-CoA + CO2 + NADH + H+ (R00935, EC 1.2.1.27). Catalysed by malonate-semialdehyde dehydrogenase (acetylating) / methylmalonate-semialdehyde dehydrogenase: ABAYE1296, mmsA.
Succinate <=> Succinyl-CoA. ATP + Succinate + CoA <=> ADP + Orthophosphate + Succinyl-CoA (R00405, EC 6.2.1.5). Catalysed by succinyl-CoA synthetase alpha subunit: sucD (ABAYE0784); succinyl-CoA synthetase beta subunit: sucC (ABAYE0783).
Methylglyoxal => Hydroxyacetone. Methylglyoxal + NADPH + H+ <=> Hydroxyacetone + NADP+ (R02528, EC 1.1.1.-). Catalysed by NADP-dependent alcohol dehydrogenase: p3ABAYE0020.

Name of this pathway: Propanoate metabolism - Acinetobacter baumannii AYE
KEGG pathway aby00640
Class: Metabolism > Carbohydrate metabolism

[Modules complete in this genome]
Methylcitrate cycle (M00982)
